Vitamin B6 metabolism in Helicobacter pylori oki898
Subsystem of 1382927.3 (emmamglass/PATHGENN), a genome-scale metabolic model of Helicobacter pylori oki898. It holds 4 reactions and 4 genes.
The model file names no subsystems; reactions are grouped by the subsystem or pathway that their identifiers have in BiGG, VMH, KEGG or MetaCyc, so a group may be only a fragment of its pathway.
The model names genes by KEGG entries, such as hpyc:HPOKI112_00775. These are probably homologs, not this organism's own genes.

1. O-Phospho-4-hydroxy-L-threonine phospho-lyase (adding water) (rxn03446_c), EC 4.2.3.1
   4-(Phosphonooxy)-threonine + H2O => 4-Hydroxy-L-threonine + Phosphate  (cytosol)
   Genes: hpyc:HPOKI112_00775

2. NAD-dependent threonine 4-phosphate dehydrogenase (rxn03951_c), EC 1.1.1.262
   NAD + 4-(Phosphonooxy)-threonine <=> 2-Amino-3-oxo-4-phosphonooxybutyrate + NADH + H+  (cytosol)
   Genes: hpy:HP1583 or rhj:HZY79_12550

3. rxn05116 (rxn05116_c)
   H+ + 2-Amino-3-oxo-4-phosphonooxybutyrate => 3-Amino-2-oxopropyl phosphate + CO2  (cytosol)
   Genes: hpy:HP1583 or rhj:HZY79_12550

4. pyridoxine 5'-phosphate synthase (rxn04070_c), EC 2.6.99.2
   3-Amino-2-oxopropyl phosphate + 1-deoxy-D-xylulose5-phosphate => Pyridoxine phosphate + 2 H2O + Phosphate + H+  (cytosol)
   Genes: hpyb:HPOKI102_08115